Folate metabolism in Staphylococcus aureus M0663
Subsystem of AGORA2 Staphylococcus aureus M0663, a genome-scale metabolic model of Staphylococcus aureus M0663, version 2.01. It holds 24 reactions and 18 genes.

reaction | equation | compartment | EC | gene rule | PMID
4-amino-4-deoxychorismate synthase | chorismate + L-glutamine → 4-amino-4-deoxychorismate + L-glutamate | cytosol | 2.6.1.85 | 1213723.3.627_21.peg or 1213723.3.628_22.peg | -
4-aminobenzoate synthase | 4-amino-4-deoxychorismate → 4-Aminobenzoate + H+ + Pyruvate | cytosol | 4.1.3.38 | 1213723.3.628_22.peg or 1213723.3.629.peg | -
dihydropteroate synthase | 2-Amino-4-hydroxy-6-hydroxymethyl-7,8-dihydropteridine + 4-Aminobenzoate → Dihydropteroate + H2O | cytosol | 2.5.1.15 | B459_RS09970 | -
dihydrofolate synthase | ATP + Dihydropteroate + L-glutamate → ADP + 7,8-Dihydrofolate + H+ + phosphate | cytosol | 6.3.2.12 | 1213723.3.1606_11_19.peg | -
dihydrofolate reductase | 7,8-Dihydrofolate + NADP+ ⇌ Folate + NADPH | cytosol | 1.5.1.3 | B459_RS14455 | -
Dihydrofolate Reductase | 7,8-Dihydrofolate + H+ + NADPH ⇌ NADP+ + 5,6,7,8-Tetrahydrofolate | cytosol | 1.5.1.3 | 1213723.3.1322_12.peg | -
TetrahydrofolateL-glutamate gamma-ligase (ADP-forming) | ATP + L-glutamate + 5,6,7,8-Tetrahydrofolate → ADP + H+ + phosphate + Tetrahydrofolyl-[Glu](2) | cytosol | 6.3.2.17 | 1213723.3.1606_11_19.peg | -
Formate-Tetrahydrofolate Ligase | ATP + Formate + 5,6,7,8-Tetrahydrofolate → 10-Formyltetrahydrofolate + ADP + phosphate | cytosol | 6.3.2.17 | B459_RS16170 | -
Folylpolyglutamate Synthetase (10Fthf) | 10-Formyltetrahydrofolate + ATP + 4 L-glutamate → 10-formyltetrahydrofolate-[Glu](5) + ADP + 3 H2O + H+ + phosphate | cytosol | 6.3.2.17 | B459_RS15835 and B459_RS15835 | -
Methenyltetrahydrofolate Cyclohydrolase | H2O + 5,10-Methenyltetrahydrofolate ⇌ 10-Formyltetrahydrofolate + H+ | cytosol | 3.5.4.9 | B459_RS16170 or (B459_RS12620 and B459_RS12620) | -
dihydropteroate synthase | 2-Amino-4-hydroxy-6-hydroxymethyl-7,8-dihydropteridine diphosphate + 4-Aminobenzoate → Dihydropteroate + Diphosphate | cytosol | 2.5.1.15 | 1213723.3.427.peg | -
alkaline phosphatase (Dihydroneopterin) | 7,8-dihydroneopterin 3-triphosphate(4-) + 3 H2O → Dihydroneopterin + 2 H+ + 3 phosphate | cytosol | 3.1.3.1 | B459_RS08920 | -
dihydroneopterin aldolase | Dihydroneopterin → 2-Amino-4-hydroxy-6-hydroxymethyl-7,8-dihydropteridine + glycolaldehyde | cytosol | 4.1.2.25 | 1213723.3.428_7.peg | -
2-amino-4-hydroxy-6-hydroxymethyldihydropteridine diphosphokinase | 2-Amino-4-hydroxy-6-hydroxymethyl-7,8-dihydropteridine + ATP → 2-Amino-4-hydroxy-6-hydroxymethyl-7,8-dihydropteridine diphosphate + AMP + H+ | cytosol | 2.7.6.3 | 1213723.3.429.peg | -
Meso-diaminopimelate D-dehydrogenase | meso-2,6-Diaminoheptanedioate + H2O + NADP+ ⇌ H+ + L-2-Amino-6-oxopimelate + NADPH + Ammonium | cytosol | 1.4.1.16 | 1213723.3.1297.peg | -
Dihydroneopterin triphosphate pyrophosphatase | 7,8-dihydroneopterin 3-triphosphate(4-) + H2O → Dihydroneopterin monophosphate + H+ + Diphosphate | cytosol | 3.6.1.- | - | -
Dihydroneopterin monophosphate dephosphorylase | Dihydroneopterin monophosphate + H2O → Dihydroneopterin + phosphate | cytosol | 3.6.1.- | - | -
5-Formethyltetrahydrofolate Cyclo-Ligase | 5-formyltetrahydrofolate(2-) + ATP → ADP + 5,10-Methenyltetrahydrofolate + phosphate | cytosol | 6.3.3.2 | B459_RS15320 | -
Methylenetetrahydrofolate Dehydrogenase (NADP) | 5,10-Methylenetetrahydrofolate + NADP+ ⇌ 5,10-Methenyltetrahydrofolate + NADPH | cytosol | 1.5.1.5 | B459_RS12620 and B459_RS12620 | -
methylenetetrahydrofolate reductase NADPH2 | 5-Methyltetrahydrofolate + NADP+ ⇌ 2 H+ + 5,10-Methylenetetrahydrofolate + NADPH | cytosol | 1.5.1.20 | B459_RS05480 | -
GTP 7, 8-8, 9-Dihydrolase | GTP + H2O → Formamidopyrimidine nucleoside triphosphate | cytosol | 3.5.4.16 | B459_RS10295 | -
Formamidopyrimidine Nucleoside Triphosphate 7, 8-8, 9-Dihydrolase | Formamidopyrimidine nucleoside triphosphate + H2O → 2,5-Diaminopyrimidine nucleoside triphosphate + Formate + H+ | cytosol | 3.5.4.16 | B459_RS10295 | -
GTP 7, 8-8, 9-Dihydrolase | 2,5-Diaminopyrimidine nucleoside triphosphate → 2,5-Diamino-6-(5-triphosphoryl-3,4-trihydroxy-2-oxopentyl)- amino-4-oxopyrimidine | cytosol | 3.5.4.16 | B459_RS10295 | -
2-Amino-4-Hydroxy-6- (Erythro-1, 2, 3-Trihydroxypropyl) Dihydropteridine Triphosphate 7, 8-8, 9-Dihydrolase | 7,8-dihydroneopterin 3-triphosphate(4-) + H2O → 2,5-Diamino-6-(5-triphosphoryl-3,4-trihydroxy-2-oxopentyl)- amino-4-oxopyrimidine | cytosol | 3.5.4.16 | B459_RS10295 | -